One subsystem of AGORA2 Escherichia coli P0304777 12, a genome-scale metabolic model of Escherichia coli P0304777 12, version 2.01: 11 reactions and 19 genes.

1. glutamate racemase, EC 5.1.1.3
   D-Glutamate ⇌ L-glutamate  (cytosol)
   Genes: 1116173.3.4244.peg
   MetaNetX MNXR31606

2. 4-aminobutyrate transaminase, EC 2.6.1.19
   4-Aminobutanoate + 2-Oxoglutarate ⇌ L-glutamate + Succinic semialdehyde  (cytosol)
   Genes: ECP030477712_RS07115 or ECP030477712_RS14255
   MetaNetX MNXR30569

3. L-Alanine Transaminase, EC 2.6.1.2
   2-Oxoglutarate + L-alanine ⇌ L-glutamate + Pyruvate  (cytosol)
   Genes: 1116173.3.2394.peg
   Rhea 19456; KEGG R00258; MetaNetX MNXR95698

4. Glutamine Synthetase, EC 6.3.1.2
   ATP + L-glutamate + Ammonium → ADP + L-glutamine + H+ + phosphate  (cytosol)
   Genes: 1116173.3.4135_18.peg
   Rhea 16172; KEGG R00253; MetaNetX MNXR100024

5. glutaminase, EC 1.4.1.13, 1.4.7.1, 3.5.1.2, 3.5.1.38, 4.3.3.6, 6.3.4.2, 6.3.5.2, 6.3.5.4, 6.3.5.5
   L-glutamine + H2O → L-glutamate + Ammonium  (cytosol)
   Genes: 1116173.3.1596.peg or 1116173.3.481.peg
   Rhea 15892; KEGG R00256; MetaNetX MNXR100030

6. Glutamate Decarboxylase, EC 4.1.1.15
   L-glutamate + H+ → 4-Aminobutanoate + CO2  (cytosol)
   Genes: ECP030477712_RS18745 or ECP030477712_RS07860 or ECP030477712_RS18750
   Rhea 17788; KEGG R00261; MetaNetX MNXR95942

7. glutamate dehydrogenase (NADP), EC 1.4.1.4
   L-glutamate + H2O + NADP+ ⇌ 2-Oxoglutarate + H+ + NADPH + Ammonium  (cytosol)
   Genes: 1116173.3.1832_8.peg
   MetaNetX MNXR82980

8. L-Glutamate:NADP+ oxidoreductase (transaminating), EC 1.4.1.13
   2 L-glutamate + NADP+ ⇌ 2-Oxoglutarate + L-glutamine + H+ + NADPH  (cytosol)
   Genes: ECP030477712_RS17390 and (ECP030477712_RS13920 or ECP030477712_RS17395)
   MetaNetX MNXR31609

9. glutamate synthase (NADH2), EC 1.4.1.13
   2-Oxoglutarate + L-glutamine + H+ + NADH → 2 L-glutamate + NAD+  (cytosol)
   Genes: 1116173.3.2550_2.peg or 1116173.3.3082_2.peg or 1116173.3.3452_1.peg or 1116173.3.3453_2.peg
   MetaNetX MNXR31608

10. 1-pyrroline-5-carboxylate dehydrogenase, EC 1.5.1.12
   1-Pyrroline-5-carboxylate + 2 H2O + NAD+ → L-glutamate + H+ + NADH  (cytosol)
   Genes: ECP030477712_RS05290
   MetaNetX MNXR69619

11. 1-pyrroline-5-carboxylate dehydrogenase, EC 1.5.1.12
   L-Glutamate 5-semialdehyde + H2O + NAD+ → L-glutamate + 2 H+ + NADH  (cytosol)
   Genes: ECP030477712_RS05290
   MetaNetX MNXR32297

Genes: ECP030477712_RS07115, ECP030477712_RS14255, 1116173.3.2394.peg, 1116173.3.4135_18.peg, ECP030477712_RS18745, ECP030477712_RS07860, ECP030477712_RS18750, 1116173.3.1832_8.peg, 1116173.3.1596.peg, 1116173.3.481.peg, ECP030477712_RS17390, ECP030477712_RS13920, ECP030477712_RS17395, 1116173.3.4244.peg, 1116173.3.2550_2.peg, 1116173.3.3082_2.peg, 1116173.3.3452_1.peg, 1116173.3.3453_2.peg, ECP030477712_RS05290

Subsystem: Glutamate metabolism